Amino Acid Metabolism in an organism or community that the file does not name
Subsystem of 895_or_mb1_mdr_rdr_dp_mb2_lib_bz_fix (JorgeAEP/JorgeEspejel_MasterThesis), a genome-scale metabolic model of an organism or community that the file does not name. It holds 26 reactions and 4 genes.
The model file names no subsystems; reactions are grouped by the subsystem or pathway that their identifiers have in BiGG, VMH, KEGG or MetaCyc, so a group may be only a fragment of its pathway.

reaction | equation | compartment | EC | gene rule | PMID
Acetolactate synthase | (S)-2-Acetolactate + Thiamine diphosphate ⇌ Pyruvate + Hydroxy ethyl Thiamin diphosphate | cytosol | 2.2.1.6 | - | -
O3-Acetyl-L-serine acetate-lyase (adding hydrogen sulfide) | O-Acetyl-L-serine + Reduced thioredoxin + Thiosulfate → Acetate + L-Cysteine + Sulfite + Oxidized thioredoxin + H+ | cytosol | - | OKGECE_01144 | -
Gly-Cys aminopeptidase | H2O + Gly-Cys ⇌ L-Cysteine + Glycine | cytosol | - | OKGECE_01325 | -
Aminopeptidase | Gly asn L + H2O ⇌ L-Asparagine + Glycine | cytosol | - | OKGECE_01325 | -
Aminopeptidase | Gly asp L + H2O ⇌ L-Aspartate + Glycine | cytosol | - | OKGECE_01325 | -
Aminopeptidase | Ala L asp L + H2O ⇌ L-Alanine + L-Aspartate | cytosol | - | OKGECE_01325 | -
Aminopeptidase | Ala-Gln + H2O ⇌ L-Alanine + L-Glutamine | cytosol | - | OKGECE_01325 | -
Aminopeptidase | H+ + H2O + Met L ala L C8H16N2O3S ⇌ L-Alanine + L-Methionine | cytosol | - | OKGECE_01325 | -
Aminopeptidase | Ala-L-Thr-L + H2O ⇌ L-Alanine + L-Threonine | cytosol | - | OKGECE_01325 | -
Aminopeptidase | L-alanylglycine + H2O ⇌ L-Alanine + Glycine | cytosol | - | OKGECE_01325 | -
Aminopeptidase | Ala L glu L + H2O ⇌ L-Alanine + L-Glutamate | cytosol | - | OKGECE_01325 | -
Aminopeptidase | Ala-Leu + H2O ⇌ L-Alanine + L-Leucine | cytosol | - | OKGECE_01325 | -
Aminopeptidase | Ala-His + H2O ⇌ L-Alanine + L-Histidine | cytosol | - | OKGECE_01325 | -
Gly-Leu aminopeptidase | H2O + Gly-Leu ⇌ Glycine + L-Leucine | cytosol | - | OKGECE_01325 | -
Aminopeptidase | Gly-Gln + H2O ⇌ L-Glutamine + Glycine | cytosol | - | OKGECE_01325 | -
Aminopeptidase | Gly glu L + H2O ⇌ L-Glutamate + Glycine | cytosol | - | OKGECE_01325 | -
Ornithine transacetylase | N2-Acetyl-L-ornithine + L-Glutamate ⇌ N-Acetyl-L-glutamate + Ornithine | cytosol | 2.3.1.35 | OKGECE_01249 | -
Aminopeptidase | Gly-Met + H2O ⇌ Glycine + L-Methionine | cytosol | - | OKGECE_01325 | -
Gly-Phe aminopeptidase | H2O + Gly-Phe ⇌ Glycine + L-Phenylalanine | cytosol | - | OKGECE_01325 | -
Gly-Try aminopeptidase | H2O + Gly-Tyr ⇌ Glycine + L-Tyrosine | cytosol | - | OKGECE_01325 | -
Aminopeptidase | H2O + Gly pro L C7H12N2O3 → Glycine + H+ + L-Proline | cytosol | - | OKGECE_01325 | -
Aminopeptidase | H2O + Lysine-glutamine-glycine tripeptide → L-Glutamate + Glycine + L-Lysine | cytosol | - | OKGECE_01325 | -
Aminopeptidase | Glycine-glycine-glutamine tripeptide + H2O → L-Glutamine + 2 Glycine | cytosol | - | OKGECE_01325 | -
Aminopeptidase | H2O + Serine-glutamine-glycine tripeptide → L-Glutamate + Glycine + L-Serine | cytosol | - | OKGECE_01325 | -
5-methyltetrahydropteroyltriglutamate methyltransferase | S-Adenosyl-L-homocysteine + H+ + 5 Methyltetrahydropteroyltri L glutamate C25H36N8O12 ⇌ S-Adenosyl-L-methionine + Tetrahydropteroyltri L glutamate C24H34N8O12 | cytosol | - | - | -
PUTA3 | L-Glutamate 5-semialdehyde + H2O + NAD+ → L-Glutamate + 2 H+ + NADH | cytosol | 1.2.1.88, 1.5.1.12 | OKGECE_03373 | -

Genes: OKGECE_01144, OKGECE_01325, OKGECE_01249, OKGECE_03373